A KEGG organism pathway
Organism: Francisella tularensis subsp. holarctica LVS (Prokaryotes > Bacteria > other Gammaproteobacteria > Francisella)
Genes are placed on KEGG's reference pathway by orthology. The organism may not use every step.

Reaction sequence 1
Step 1: Acetyl-[acyl-carrier protein] + Malonyl-[acyl-carrier protein] => Acetoacetyl-[acp]. Acetyl-[acyl-carrier protein] + Malonyl-[acyl-carrier protein] <=> Acetoacetyl-[acp] + CO2 + Acyl-carrier protein (R04355, EC 2.3.1.179). Catalysed by 3-oxoacyl-[acyl-carrier-protein] synthase II: FTL_1137.
Step 2: Acetoacetyl-[acp] => (3R)-3-Hydroxybutanoyl-[acyl-carrier protein]. (3R)-3-Hydroxybutanoyl-[acyl-carrier protein] + NADP+ <=> Acetoacetyl-[acp] + NADPH + H+ (R04533, EC 1.1.1.100). Catalysed by 3-oxoacyl-[acyl-carrier protein] reductase: FTL_1139, FTL_1245.
Step 3: (3R)-3-Hydroxybutanoyl-[acyl-carrier protein] => But-2-enoyl-[acyl-carrier protein]. (3R)-3-Hydroxybutanoyl-[acyl-carrier protein] <=> But-2-enoyl-[acyl-carrier protein] + H2O (R04428, EC 4.2.1.59). Catalysed by 3-hydroxyacyl-[acyl-carrier-protein] dehydratase: FTL_0538.
Step 4: But-2-enoyl-[acyl-carrier protein] => Butyryl-[acp]. Butyryl-[acp] + NAD+ <=> But-2-enoyl-[acyl-carrier protein] + NADH + H+ (R04429, EC 1.3.1.9). Catalysed by enoyl-[acyl-carrier protein] reductase I: FTL_1442. Alternatively: Butyryl-[acp] + NADP+ <=> But-2-enoyl-[acyl-carrier protein] + NADPH + H+ (R04430, EC 1.3.1.10). Catalysed by enoyl-[acyl-carrier protein] reductase I: FTL_1442.
Step 5: Butyryl-[acp] + Malonyl-[acyl-carrier protein] => 3-Oxohexanoyl-[acp]. Butyryl-[acp] + Malonyl-[acyl-carrier protein] <=> 3-Oxohexanoyl-[acp] + CO2 + Acyl-carrier protein (R04952, EC 2.3.1.179). Catalysed by 3-oxoacyl-[acyl-carrier-protein] synthase II: FTL_1137.
Step 6: 3-Oxohexanoyl-[acp] => (3R)-3-Hydroxyhexanoyl-[acyl-carrier protein]. (3R)-3-Hydroxyhexanoyl-[acyl-carrier protein] + NADP+ <=> 3-Oxohexanoyl-[acp] + NADPH + H+ (R04953, EC 1.1.1.100). Catalysed by 3-oxoacyl-[acyl-carrier protein] reductase: FTL_1139, FTL_1245.
Step 7: (3R)-3-Hydroxyhexanoyl-[acyl-carrier protein] => trans-Hex-2-enoyl-[acp]. (3R)-3-Hydroxyhexanoyl-[acyl-carrier protein] <=> trans-Hex-2-enoyl-[acp] + H2O (R04954, EC 4.2.1.59). Catalysed by 3-hydroxyacyl-[acyl-carrier-protein] dehydratase: FTL_0538.
Step 8: trans-Hex-2-enoyl-[acp] => Hexanoyl-[acp]. Hexanoyl-[acp] + NAD+ <=> trans-Hex-2-enoyl-[acp] + NADH + H+ (R04955, EC 1.3.1.9). Catalysed by enoyl-[acyl-carrier protein] reductase I: FTL_1442. Alternatively: Hexanoyl-[acp] + NADP+ <=> trans-Hex-2-enoyl-[acp] + NADPH + H+ (R04956, EC 1.3.1.10). Catalysed by enoyl-[acyl-carrier protein] reductase I: FTL_1442.
Step 9: Hexanoyl-[acp] + Malonyl-[acyl-carrier protein] => 3-Oxooctanoyl-[acp]. Hexanoyl-[acp] + Malonyl-[acyl-carrier protein] <=> 3-Oxooctanoyl-[acp] + CO2 + Acyl-carrier protein (R04957, EC 2.3.1.179). Catalysed by 3-oxoacyl-[acyl-carrier-protein] synthase II: FTL_1137.
Step 10: 3-Oxooctanoyl-[acp] => (3R)-3-Hydroxyoctanoyl-[acyl-carrier protein]. (3R)-3-Hydroxyoctanoyl-[acyl-carrier protein] + NADP+ <=> 3-Oxooctanoyl-[acp] + NADPH + H+ (R04536, EC 1.1.1.100). Catalysed by 3-oxoacyl-[acyl-carrier protein] reductase: FTL_1139, FTL_1245.
Step 11: (3R)-3-Hydroxyoctanoyl-[acyl-carrier protein] => trans-Oct-2-enoyl-[acp]. (3R)-3-Hydroxyoctanoyl-[acyl-carrier protein] <=> trans-Oct-2-enoyl-[acp] + H2O (R04537, EC 4.2.1.59). Catalysed by 3-hydroxyacyl-[acyl-carrier-protein] dehydratase: FTL_0538.
Step 12: trans-Oct-2-enoyl-[acp] => Octanoyl-[acp]. Octanoyl-[acp] + NAD+ <=> trans-Oct-2-enoyl-[acp] + NADH + H+ (R04958, EC 1.3.1.9). Catalysed by enoyl-[acyl-carrier protein] reductase I: FTL_1442. Alternatively: Octanoyl-[acp] + NADP+ <=> trans-Oct-2-enoyl-[acp] + NADPH + H+ (R04959, EC 1.3.1.10). Catalysed by enoyl-[acyl-carrier protein] reductase I: FTL_1442.
Step 13: Octanoyl-[acp] + Malonyl-[acyl-carrier protein] => 3-Oxodecanoyl-[acp]. Octanoyl-[acp] + Malonyl-[acyl-carrier protein] <=> 3-Oxodecanoyl-[acp] + CO2 + Acyl-carrier protein (R04960, EC 2.3.1.179). Catalysed by 3-oxoacyl-[acyl-carrier-protein] synthase II: FTL_1137.
Step 14: 3-Oxodecanoyl-[acp] => (3R)-3-Hydroxydecanoyl-[acyl-carrier protein]. (3R)-3-Hydroxydecanoyl-[acyl-carrier protein] + NADP+ <=> 3-Oxodecanoyl-[acp] + NADPH (R04534, EC 1.1.1.100). Catalysed by 3-oxoacyl-[acyl-carrier protein] reductase: FTL_1139, FTL_1245.
Step 15: (3R)-3-Hydroxydecanoyl-[acyl-carrier protein] => trans-Dec-2-enoyl-[acp]. (3R)-3-Hydroxydecanoyl-[acyl-carrier protein] <=> trans-Dec-2-enoyl-[acp] + H2O (R04535, EC 4.2.1.59). Catalysed by 3-hydroxyacyl-[acyl-carrier-protein] dehydratase: FTL_0538.
Step 16: trans-Dec-2-enoyl-[acp] => Decanoyl-[acp]. Decanoyl-[acp] + NAD+ <=> trans-Dec-2-enoyl-[acp] + NADH + H+ (R04961, EC 1.3.1.9). Catalysed by enoyl-[acyl-carrier protein] reductase I: FTL_1442. Alternatively: Decanoyl-[acp] + NADP+ <=> trans-Dec-2-enoyl-[acp] + NADPH + H+ (R04962, EC 1.3.1.10). Catalysed by enoyl-[acyl-carrier protein] reductase I: FTL_1442.
Step 17: Decanoyl-[acp] + Malonyl-[acyl-carrier protein] => 3-Oxododecanoyl-[acp]. Decanoyl-[acp] + Malonyl-[acyl-carrier protein] <=> 3-Oxododecanoyl-[acp] + CO2 + Acyl-carrier protein (R04963, EC 2.3.1.179). Catalysed by 3-oxoacyl-[acyl-carrier-protein] synthase II: FTL_1137.
Step 18: 3-Oxododecanoyl-[acp] => (3R)-3-Hydroxydodecanoyl-[acyl-carrier protein]. (3R)-3-Hydroxydodecanoyl-[acyl-carrier protein] + NADP+ <=> 3-Oxododecanoyl-[acp] + NADPH + H+ (R04964, EC 1.1.1.100). Catalysed by 3-oxoacyl-[acyl-carrier protein] reductase: FTL_1139, FTL_1245.
Step 19: (3R)-3-Hydroxydodecanoyl-[acyl-carrier protein] => trans-Dodec-2-enoyl-[acp]. (3R)-3-Hydroxydodecanoyl-[acyl-carrier protein] <=> trans-Dodec-2-enoyl-[acp] + H2O (R04965, EC 4.2.1.59). Catalysed by 3-hydroxyacyl-[acyl-carrier-protein] dehydratase: FTL_0538.
Step 20: trans-Dodec-2-enoyl-[acp] => Dodecanoyl-[acyl-carrier protein]. Dodecanoyl-[acyl-carrier protein] + NAD+ <=> trans-Dodec-2-enoyl-[acp] + NADH + H+ (R04724, EC 1.3.1.9). Catalysed by enoyl-[acyl-carrier protein] reductase I: FTL_1442. Alternatively: Dodecanoyl-[acyl-carrier protein] + NADP+ <=> trans-Dodec-2-enoyl-[acp] + NADPH + H+ (R04725, EC 1.3.1.10). Catalysed by enoyl-[acyl-carrier protein] reductase I: FTL_1442.
Step 21: Dodecanoyl-[acyl-carrier protein] + Malonyl-[acyl-carrier protein] => 3-Oxotetradecanoyl-[acp]. Dodecanoyl-[acyl-carrier protein] + Malonyl-[acyl-carrier protein] <=> 3-Oxotetradecanoyl-[acp] + CO2 + Acyl-carrier protein (R04726, EC 2.3.1.179). Catalysed by 3-oxoacyl-[acyl-carrier-protein] synthase II: FTL_1137.
Step 22: 3-Oxotetradecanoyl-[acp] => (3R)-3-Hydroxytetradecanoyl-[acyl-carrier protein]. (3R)-3-Hydroxytetradecanoyl-[acyl-carrier protein] + NADP+ <=> 3-Oxotetradecanoyl-[acp] + NADPH + H+ (R04566, EC 1.1.1.100). Catalysed by 3-oxoacyl-[acyl-carrier protein] reductase: FTL_1139, FTL_1245.
Step 23: (3R)-3-Hydroxytetradecanoyl-[acyl-carrier protein] => trans-Tetradec-2-enoyl-[acp]. (3R)-3-Hydroxytetradecanoyl-[acyl-carrier protein] <=> trans-Tetradec-2-enoyl-[acp] + H2O (R04568, EC 4.2.1.59). Catalysed by 3-hydroxyacyl-[acyl-carrier-protein] dehydratase: FTL_0538.
Step 24: trans-Tetradec-2-enoyl-[acp] => Tetradecanoyl-[acp]. Tetradecanoyl-[acp] + NAD+ <=> trans-Tetradec-2-enoyl-[acp] + NADH + H+ (R04966, EC 1.3.1.9). Catalysed by enoyl-[acyl-carrier protein] reductase I: FTL_1442. Alternatively: Tetradecanoyl-[acp] + NADP+ <=> trans-Tetradec-2-enoyl-[acp] + NADPH + H+ (R04967, EC 1.3.1.10). Catalysed by enoyl-[acyl-carrier protein] reductase I: FTL_1442.
Step 25: Tetradecanoyl-[acp] + Malonyl-[acyl-carrier protein] => 3-Oxohexadecanoyl-[acp]. Tetradecanoyl-[acp] + Malonyl-[acyl-carrier protein] <=> 3-Oxohexadecanoyl-[acp] + CO2 + Acyl-carrier protein (R04968, EC 2.3.1.179). Catalysed by 3-oxoacyl-[acyl-carrier-protein] synthase II: FTL_1137.
Step 26: 3-Oxohexadecanoyl-[acp] => (3R)-3-Hydroxypalmitoyl-[acyl-carrier protein]. (3R)-3-Hydroxypalmitoyl-[acyl-carrier protein] + NADP+ <=> 3-Oxohexadecanoyl-[acp] + NADPH + H+ (R04543, EC 1.1.1.100). Catalysed by 3-oxoacyl-[acyl-carrier protein] reductase: FTL_1139, FTL_1245.
Step 27: (3R)-3-Hydroxypalmitoyl-[acyl-carrier protein] => trans-Hexadec-2-enoyl-[acp]. (3R)-3-Hydroxypalmitoyl-[acyl-carrier protein] <=> trans-Hexadec-2-enoyl-[acp] + H2O (R04544, EC 4.2.1.59). Catalysed by 3-hydroxyacyl-[acyl-carrier-protein] dehydratase: FTL_0538.
Step 28: trans-Hexadec-2-enoyl-[acp] => Hexadecanoyl-[acp]. Hexadecanoyl-[acp] + NAD+ <=> trans-Hexadec-2-enoyl-[acp] + NADH + H+ (R04969, EC 1.3.1.9). Catalysed by enoyl-[acyl-carrier protein] reductase I: FTL_1442. Alternatively: Hexadecanoyl-[acp] + NADP+ <=> trans-Hexadec-2-enoyl-[acp] + NADPH + H+ (R04970, EC 1.3.1.10). Catalysed by enoyl-[acyl-carrier protein] reductase I: FTL_1442.

Reaction sequence 2 (genes listed for only part of it)
Step 1: Acetyl-CoA => Malonyl-CoA. ATP + Acetyl-CoA + HCO3- <=> ADP + Orthophosphate + Malonyl-CoA (R00742, EC 6.4.1.2). Catalysed by acetyl-CoA carboxylase, biotin carboxylase subunit: FTL_1591; acetyl-CoA carboxylase carboxyl transferase subunit alpha: FTL_0295; acetyl-CoA carboxylase carboxyl transferase subunit beta: FTL_1309; acetyl-CoA carboxylase biotin carboxyl carrier protein: FTL_1592.
Step 2: Malonyl-CoA => Malonyl-[acyl-carrier protein]. Malonyl-CoA + Acyl-carrier protein <=> CoA + Malonyl-[acyl-carrier protein] (R01626, EC 2.3.1.39). Catalysed by [acyl-carrier-protein] S-malonyltransferase: FTL_1140.
Step 3: From the substrate of step 1: Acetyl-CoA => Acetyl-[acyl-carrier protein]. Reaction R01624. No gene is listed for this step.
Step 4: Acetyl-[acyl-carrier protein] + Malonyl-[acyl-carrier protein] => Acetoacetyl-[acp]. Reaction R04355 (FTL_1137), as in step 1 of reaction sequence 1.
- Alternative to steps 3-4: Acetyl-CoA + Malonyl-[acyl-carrier protein] => Acetoacetyl-[acp]. Acetyl-CoA + Malonyl-[acyl-carrier protein] <=> Acetoacetyl-[acp] + CoA + CO2 (R10707, EC 2.3.1.180). Catalysed by 3-oxoacyl-[acyl-carrier-protein] synthase III: FTL_1141.

Reaction sequence 3 (genes listed for only part of it)
Step 1: Palmitoyl-CoA => trans-Hexadec-2-enoyl-CoA. Palmitoyl-CoA + FAD <=> trans-Hexadec-2-enoyl-CoA + FADH2 (R01279, EC 1.3.99.-). Catalysed by acyl-CoA dehydrogenase: FTL_0585.
Step 2: trans-Hexadec-2-enoyl-CoA <=> (S)-3-Hydroxyhexadecanoyl-CoA. Reaction R04738. No gene is listed for this step.
Step 3: (S)-3-Hydroxyhexadecanoyl-CoA <=> 3-Oxopalmitoyl-CoA. (S)-3-Hydroxyhexadecanoyl-CoA + NAD+ <=> 3-Oxopalmitoyl-CoA + NADH + H+ (R04737, EC 1.1.1.35). Catalysed by 3-hydroxyacyl-CoA dehydrogenase: FTL_0584.
Step 4: 3-Oxopalmitoyl-CoA <=> Tetradecanoyl-CoA + Acetyl-CoA. Tetradecanoyl-CoA + Acetyl-CoA <=> CoA + 3-Oxopalmitoyl-CoA (R03991, EC 2.3.1.16). Catalysed by acetyl-CoA acyltransferase: FTL_0583.
Step 5: Tetradecanoyl-CoA => trans-Tetradec-2-enoyl-CoA. Tetradecanoyl-CoA + FAD <=> trans-Tetradec-2-enoyl-CoA + FADH2 (R03990, EC 1.3.99.-). Catalysed by acyl-CoA dehydrogenase: FTL_0585.
Step 6: trans-Tetradec-2-enoyl-CoA <=> (S)-3-Hydroxytetradecanoyl-CoA. Reaction R04740. No gene is listed for this step.
Step 7: (S)-3-Hydroxytetradecanoyl-CoA <=> 3-Oxotetradecanoyl-CoA. (S)-3-Hydroxytetradecanoyl-CoA + NAD+ <=> 3-Oxotetradecanoyl-CoA + NADH (R04739, EC 1.1.1.35). Catalysed by 3-hydroxyacyl-CoA dehydrogenase: FTL_0584.
Step 8: 3-Oxotetradecanoyl-CoA <=> Lauroyl-CoA + Acetyl-CoA. Lauroyl-CoA + Acetyl-CoA <=> CoA + 3-Oxotetradecanoyl-CoA (R03858, EC 2.3.1.16). Catalysed by acetyl-CoA acyltransferase: FTL_0583.
Step 9: Lauroyl-CoA => 2-trans-Dodecenoyl-CoA. Lauroyl-CoA + FAD <=> 2-trans-Dodecenoyl-CoA + FADH2 (R03857, EC 1.3.99.-). Catalysed by acyl-CoA dehydrogenase: FTL_0585.
Step 10: 2-trans-Dodecenoyl-CoA <=> (S)-3-Hydroxydodecanoyl-CoA. Reaction R04170. No gene is listed for this step.
Step 11: (S)-3-Hydroxydodecanoyl-CoA <=> 3-Oxododecanoyl-CoA. (S)-3-Hydroxydodecanoyl-CoA + NAD+ <=> 3-Oxododecanoyl-CoA + NADH + H+ (R04741, EC 1.1.1.35). Catalysed by 3-hydroxyacyl-CoA dehydrogenase: FTL_0584.
Step 12: 3-Oxododecanoyl-CoA <=> Decanoyl-CoA + Acetyl-CoA. Decanoyl-CoA + Acetyl-CoA <=> CoA + 3-Oxododecanoyl-CoA (R04742, EC 2.3.1.16). Catalysed by acetyl-CoA acyltransferase: FTL_0583.
Step 13: Decanoyl-CoA => trans-Dec-2-enoyl-CoA. Decanoyl-CoA + FAD <=> trans-Dec-2-enoyl-CoA + FADH2 (R04754, EC 1.3.99.-). Catalysed by acyl-CoA dehydrogenase: FTL_0585.
Step 14: trans-Dec-2-enoyl-CoA <=> (S)-Hydroxydecanoyl-CoA. Reaction R04744. No gene is listed for this step.
Step 15: (S)-Hydroxydecanoyl-CoA <=> 3-Oxodecanoyl-CoA. (S)-Hydroxydecanoyl-CoA + NAD+ <=> 3-Oxodecanoyl-CoA + NADH + H+ (R04743, EC 1.1.1.35). Catalysed by 3-hydroxyacyl-CoA dehydrogenase: FTL_0584.
Step 16: 3-Oxodecanoyl-CoA <=> Octanoyl-CoA + Acetyl-CoA. Octanoyl-CoA + Acetyl-CoA <=> CoA + 3-Oxodecanoyl-CoA (R03778, EC 2.3.1.16). Catalysed by acetyl-CoA acyltransferase: FTL_0583.
Step 17: Octanoyl-CoA => trans-Oct-2-enoyl-CoA. Octanoyl-CoA + FAD <=> trans-Oct-2-enoyl-CoA + FADH2 (R03777, EC 1.3.99.-). Catalysed by acyl-CoA dehydrogenase: FTL_0585.
Step 18: trans-Oct-2-enoyl-CoA <=> (S)-3-Hydroxyoctanoyl-CoA. Reaction R04746. No gene is listed for this step.
Step 19: (S)-3-Hydroxyoctanoyl-CoA <=> 3-Oxooctanoyl-CoA. (S)-3-Hydroxyoctanoyl-CoA + NAD+ <=> 3-Oxooctanoyl-CoA + NADH + H+ (R04745, EC 1.1.1.35). Catalysed by 3-hydroxyacyl-CoA dehydrogenase: FTL_0584.
Step 20: 3-Oxooctanoyl-CoA <=> Hexanoyl-CoA + Acetyl-CoA. Hexanoyl-CoA + Acetyl-CoA <=> CoA + 3-Oxooctanoyl-CoA (R04747, EC 2.3.1.16). Catalysed by acetyl-CoA acyltransferase: FTL_0583.
Step 21: Hexanoyl-CoA => trans-Hex-2-enoyl-CoA. Hexanoyl-CoA + FAD <=> trans-Hex-2-enoyl-CoA + FADH2 (R04751, EC 1.3.99.-). Catalysed by acyl-CoA dehydrogenase: FTL_0585.
Step 22: trans-Hex-2-enoyl-CoA <=> (S)-Hydroxyhexanoyl-CoA. Reaction R04749. No gene is listed for this step.
Step 23: (S)-Hydroxyhexanoyl-CoA <=> 3-Oxohexanoyl-CoA. (S)-Hydroxyhexanoyl-CoA + NAD+ <=> 3-Oxohexanoyl-CoA + NADH + H+ (R04748, EC 1.1.1.35). Catalysed by 3-hydroxyacyl-CoA dehydrogenase: FTL_0584.
Step 24: 3-Oxohexanoyl-CoA <=> Butanoyl-CoA + Acetyl-CoA. Acetyl-CoA + Butanoyl-CoA <=> CoA + 3-Oxohexanoyl-CoA (R01177, EC 2.3.1.16). Catalysed by acetyl-CoA acyltransferase: FTL_0583.
Step 25: Butanoyl-CoA <=> Crotonoyl-CoA. Butanoyl-CoA + FAD <=> FADH2 + Crotonoyl-CoA (R01175, EC 1.3.99.-). Catalysed by acyl-CoA dehydrogenase: FTL_0585.
Step 26: Crotonoyl-CoA <=> (S)-3-Hydroxybutanoyl-CoA. Reaction R03026. No gene is listed for this step.
Step 27: (S)-3-Hydroxybutanoyl-CoA <=> Acetoacetyl-CoA. (S)-3-Hydroxybutanoyl-CoA + NAD+ <=> Acetoacetyl-CoA + NADH + H+ (R01975, EC 1.1.1.35). Catalysed by 3-hydroxyacyl-CoA dehydrogenase: FTL_0584.
Step 28: Acetoacetyl-CoA <=> Acetyl-CoA. 2 Acetyl-CoA <=> CoA + Acetoacetyl-CoA (R00238, EC 2.3.1.16). Catalysed by acetyl-CoA acyltransferase: FTL_0583.

Further reactions
- Hexadecanoic acid => Palmitoyl-CoA. ATP + Hexadecanoic acid + CoA <=> AMP + Palmitoyl-CoA + Diphosphate (R01280, EC 6.2.1.3). Catalysed by long-chain-fatty-acid---CoA ligase: FTL_0586, FTL_0690.
- Hexadecanoyl-[acp] => 3-Oxostearoyl-[acp]. Hexadecanoyl-[acp] + Malonyl-[acyl-carrier protein] <=> 3-Oxostearoyl-[acp] + Acyl-carrier protein + CO2 (R07762, EC 2.3.1.179). Catalysed by 3-oxoacyl-[acyl-carrier-protein] synthase II: FTL_1137.
- 3-Oxostearoyl-[acp] => (3R)-3-Hydroxyoctadecanoyl-[acyl-carrier protein]. 3-Oxostearoyl-[acp] + NADPH + H+ <=> (3R)-3-Hydroxyoctadecanoyl-[acyl-carrier protein] + NADP+ (R07763, EC 1.1.1.100). Catalysed by 3-oxoacyl-[acyl-carrier protein] reductase: FTL_1139, FTL_1245.
- (3R)-3-Hydroxyoctadecanoyl-[acyl-carrier protein] => (2E)-Octadecenoyl-[acp]. (3R)-3-Hydroxyoctadecanoyl-[acyl-carrier protein] <=> (2E)-Octadecenoyl-[acp] + H2O (R07764, EC 2.3.1.-, 4.2.1.-). Catalysed by 3-hydroxyacyl-[acyl-carrier-protein] dehydratase: FTL_0538.
- (2E)-Octadecenoyl-[acp] => Octadecanoyl-[acyl-carrier protein]. (2E)-Octadecenoyl-[acp] + NADH + H+ <=> Octadecanoyl-[acyl-carrier protein] + NAD+ (R07765, EC 1.3.1.9). Catalysed by enoyl-[acyl-carrier protein] reductase I: FTL_1442.
- Links Stearoyl-CoA and Oleoyl-CoA. Stearoyl-CoA + 2 Ferrocytochrome b5 + Oxygen + 2 H+ <=> Oleoyl-CoA + 2 Ferricytochrome b5 + 2 H2O (R02222, EC 1.14.19.1). Catalysed by stearoyl-CoA desaturase (Delta-9 desaturase): FTL_0557, FTL_1740.

The pathway described above: Fatty acid metabolism - Francisella tularensis subsp. holarctica LVS
KEGG pathway ftl01212
Class: Pathway map

Modules complete in this genome
- beta-Oxidation, acyl-CoA synthesis (M00086)
- Fatty acid biosynthesis, initiation (M00082)
- Fatty acid biosynthesis, elongation (M00083)
